Exchange and demand reactions in Klebsiella pneumoniae VAKPC269
Subsystem of AGORA2 Klebsiella pneumoniae VAKPC269, a genome-scale metabolic model of Klebsiella pneumoniae VAKPC269, version 2.01. It holds 2 reactions.

Boundary reactions, cytoplasm, leaves the system: N-Methyl-2-oxoglutaramate.

Boundary reactions, extracellular, both ways: mucolactone.